Pathway: Biosynthesis of secondary metabolites - Tritonibacter scottomollicae (part 1 of 3)
KEGG pathway tsco01110
Organism: Tritonibacter scottomollicae (Prokaryotes > Bacteria > Alphaproteobacteria > Tritonibacter)
Derived from the reference map by orthology, which does not show that the pathway is active here.
Class: Pathway map

[Valine/isoleucine biosynthesis, pyruvate => valine / 2-oxobutanoate => isoleucine (module M00019, complete in this genome)]
1) Pyruvate <=> (S)-2-Acetolactate. (S)-2-Acetolactate + CO2 <=> 2 Pyruvate (R00226, EC 2.2.1.6). Catalysed by acetolactate synthase I/II/III large subunit: R1T40_00650, R1T40_03895, R1T40_07290, R1T40_08390; acetolactate synthase I/III small subunit: ilvN (R1T40_03890).
2) (S)-2-Acetolactate <=> 3-Hydroxy-3-methyl-2-oxobutanoic acid (R05071, EC 1.1.1.86). Catalysed by ketol-acid reductoisomerase: ilvC (R1T40_10975).
3) 3-Hydroxy-3-methyl-2-oxobutanoic acid <=> (R)-2,3-Dihydroxy-3-methylbutanoate. (R)-2,3-Dihydroxy-3-methylbutanoate + NADP+ <=> 3-Hydroxy-3-methyl-2-oxobutanoic acid + NADPH + H+ (R04440, EC 1.1.1.86). Catalysed by ketol-acid reductoisomerase: ilvC.
Alternative to steps 2-3: (S)-2-Acetolactate => (R)-2,3-Dihydroxy-3-methylbutanoate. (R)-2,3-Dihydroxy-3-methylbutanoate + NADP+ <=> (S)-2-Acetolactate + NADPH + H+ (R04439, EC 1.1.1.86). Catalysed by ketol-acid reductoisomerase: ilvC.
4) (R)-2,3-Dihydroxy-3-methylbutanoate <=> 3-Methyl-2-oxobutanoic acid. (R)-2,3-Dihydroxy-3-methylbutanoate <=> 3-Methyl-2-oxobutanoic acid + H2O (R04441, EC 4.2.1.9). Catalysed by dihydroxy-acid dehydratase: ilvD (R1T40_13720).
5) 3-Methyl-2-oxobutanoic acid <=> L-Valine. L-Valine + 2-Oxoglutarate <=> 3-Methyl-2-oxobutanoic acid + L-Glutamate (R01214, EC 2.6.1.42). Catalysed by branched-chain amino acid aminotransferase: R1T40_01415, R1T40_12570, R1T40_16950.
6) New starting compound: 2-Oxobutanoate <=> (S)-2-Aceto-2-hydroxybutanoate. Pyruvate + 2-Oxobutanoate <=> (S)-2-Aceto-2-hydroxybutanoate + CO2 (R08648, EC 2.2.1.6). Catalysed by acetolactate synthase I/II/III large subunit: R1T40_00650, R1T40_03895, R1T40_07290, R1T40_08390; acetolactate synthase I/III small subunit: ilvN.
7) (S)-2-Aceto-2-hydroxybutanoate <=> (R)-3-Hydroxy-3-methyl-2-oxopentanoate (R05069, EC 1.1.1.86). Catalysed by ketol-acid reductoisomerase: ilvC.
8) (R)-3-Hydroxy-3-methyl-2-oxopentanoate <=> (R)-2,3-Dihydroxy-3-methylpentanoate. (R)-2,3-Dihydroxy-3-methylpentanoate + NADP+ <=> (R)-3-Hydroxy-3-methyl-2-oxopentanoate + NADPH + H+ (R05068, EC 1.1.1.86). Catalysed by ketol-acid reductoisomerase: ilvC.
9) (R)-2,3-Dihydroxy-3-methylpentanoate <=> (S)-3-Methyl-2-oxopentanoic acid. (R)-2,3-Dihydroxy-3-methylpentanoate <=> (S)-3-Methyl-2-oxopentanoic acid + H2O (R05070, EC 4.2.1.9). Catalysed by dihydroxy-acid dehydratase: ilvD.
10) (S)-3-Methyl-2-oxopentanoic acid <=> L-Isoleucine. L-Isoleucine + 2-Oxoglutarate <=> (S)-3-Methyl-2-oxopentanoic acid + L-Glutamate (R02199, EC 2.6.1.42). Catalysed by branched-chain amino acid aminotransferase: R1T40_01415, R1T40_12570, R1T40_16950.

[C5 isoprenoid biosynthesis, non-mevalonate pathway (module M00096, complete in this genome)]
1) D-Glyceraldehyde 3-phosphate + Pyruvate <=> 1-Deoxy-D-xylulose 5-phosphate. Pyruvate + D-Glyceraldehyde 3-phosphate <=> 1-Deoxy-D-xylulose 5-phosphate + CO2 (R05636, EC 2.2.1.7). Catalysed by 1-deoxy-D-xylulose-5-phosphate synthase: dxs (R1T40_16980).
2) 1-Deoxy-D-xylulose 5-phosphate <=> 2-C-Methyl-D-erythritol 4-phosphate. 2-C-Methyl-D-erythritol 4-phosphate + NADP+ <=> 1-Deoxy-D-xylulose 5-phosphate + NADPH + H+ (R05688, EC 1.1.1.267). Catalysed by 1-deoxy-D-xylulose-5-phosphate reductoisomerase: dxr (R1T40_04925).
3) 2-C-Methyl-D-erythritol 4-phosphate <=> 4-(Cytidine 5'-diphospho)-2-C-methyl-D-erythritol. 2-C-Methyl-D-erythritol 4-phosphate + CTP <=> 4-(Cytidine 5'-diphospho)-2-C-methyl-D-erythritol + Diphosphate (R05633, EC 2.7.7.60). Catalysed by 2-C-methyl-D-erythritol 4-phosphate cytidylyltransferase / 2-C-methyl-D-erythritol 2,4-cyclodiphosphate synthase: R1T40_05160.
4) 4-(Cytidine 5'-diphospho)-2-C-methyl-D-erythritol <=> 2-Phospho-4-(cytidine 5'-diphospho)-2-C-methyl-D-erythritol. 4-(Cytidine 5'-diphospho)-2-C-methyl-D-erythritol + ATP <=> 2-Phospho-4-(cytidine 5'-diphospho)-2-C-methyl-D-erythritol + ADP (R05634, EC 2.7.1.148). Catalysed by 4-diphosphocytidyl-2-C-methyl-D-erythritol kinase: R1T40_12910.
5) 2-Phospho-4-(cytidine 5'-diphospho)-2-C-methyl-D-erythritol <=> 2-C-Methyl-D-erythritol 2,4-cyclodiphosphate. 2-Phospho-4-(cytidine 5'-diphospho)-2-C-methyl-D-erythritol <=> 2-C-Methyl-D-erythritol 2,4-cyclodiphosphate + CMP (R05637, EC 4.6.1.12). Catalysed by 2-C-methyl-D-erythritol 4-phosphate cytidylyltransferase / 2-C-methyl-D-erythritol 2,4-cyclodiphosphate synthase: R1T40_05160.
6) 2-C-Methyl-D-erythritol 2,4-cyclodiphosphate <=> 1-Hydroxy-2-methyl-2-butenyl 4-diphosphate. 2-C-Methyl-D-erythritol 2,4-cyclodiphosphate + 2 Reduced ferredoxin <=> 1-Hydroxy-2-methyl-2-butenyl 4-diphosphate + H2O + 2 Oxidized ferredoxin (R08689, EC 1.17.7.1). Catalysed by (E)-4-hydroxy-3-methylbut-2-enyl-diphosphate synthase: ispG (R1T40_03830). Alternatively: 1-Hydroxy-2-methyl-2-butenyl 4-diphosphate + H2O + Oxidized flavodoxin <=> 2-C-Methyl-D-erythritol 2,4-cyclodiphosphate + Reduced flavodoxin (R10859, EC 1.17.7.3). Catalysed by (E)-4-hydroxy-3-methylbut-2-enyl-diphosphate synthase: ispG.
7) 1-Hydroxy-2-methyl-2-butenyl 4-diphosphate <=> Isopentenyl diphosphate. 1-Hydroxy-2-methyl-2-butenyl 4-diphosphate + 2 Reduced ferredoxin + 2 H+ <=> Isopentenyl diphosphate + 2 Oxidized ferredoxin + H2O (R05884, EC 1.17.7.4). Catalysed by 4-hydroxy-3-methylbut-2-en-1-yl diphosphate reductase: ispH (R1T40_19020).
8) Isopentenyl diphosphate <=> Dimethylallyl diphosphate (R01123, EC 5.3.3.2). Catalysed by isopentenyl-diphosphate Delta-isomerase: idi (R1T40_17260).

[Shikimate pathway, phosphoenolpyruvate + erythrose-4P => chorismate (module M00022, complete in this genome)]
1) Phosphoenolpyruvate + D-Erythrose 4-phosphate <=> 2-Dehydro-3-deoxy-D-arabino-heptonate 7-phosphate. Phosphoenolpyruvate + D-Erythrose 4-phosphate + H2O <=> 2-Dehydro-3-deoxy-D-arabino-heptonate 7-phosphate + Orthophosphate (R01826, EC 2.5.1.54). Catalysed by 3-deoxy-7-phosphoheptulonate synthase: R1T40_05760, R1T40_14150.
2) 2-Dehydro-3-deoxy-D-arabino-heptonate 7-phosphate <=> 3-Dehydroquinate. 2-Dehydro-3-deoxy-D-arabino-heptonate 7-phosphate <=> 3-Dehydroquinate + Orthophosphate (R03083, EC 4.2.3.4). Catalysed by 3-dehydroquinate synthase: aroB (R1T40_04845).
3) 3-Dehydroquinate <=> 3-Dehydroshikimate. 3-Dehydroquinate <=> 3-Dehydroshikimate + H2O (R03084, EC 4.2.1.10). Catalysed by 3-dehydroquinate dehydratase II: aroQ (R1T40_05855).
4) 3-Dehydroshikimate <=> Shikimate. Shikimate + NADP+ <=> 3-Dehydroshikimate + NADPH + H+ (R02413, EC 1.1.1.25). Catalysed by shikimate dehydrogenase: R1T40_16200.
5) Shikimate <=> Shikimate 3-phosphate. ATP + Shikimate <=> ADP + Shikimate 3-phosphate (R02412, EC 2.7.1.71). Catalysed by shikimate kinase: R1T40_04840.
6) Shikimate 3-phosphate <=> 5-O-(1-Carboxyvinyl)-3-phosphoshikimate. Phosphoenolpyruvate + Shikimate 3-phosphate <=> Orthophosphate + 5-O-(1-Carboxyvinyl)-3-phosphoshikimate (R03460, EC 2.5.1.19). Catalysed by 3-phosphoshikimate 1-carboxyvinyltransferase: aroA (R1T40_12130).
7) 5-O-(1-Carboxyvinyl)-3-phosphoshikimate <=> Chorismate. 5-O-(1-Carboxyvinyl)-3-phosphoshikimate <=> Chorismate + Orthophosphate (R01714, EC 4.2.3.5). Catalysed by chorismate synthase: aroC (R1T40_16910).

[Tryptophan biosynthesis, chorismate => tryptophan (module M00023, complete in this genome)]
1) Chorismate <=> Anthranilate. Chorismate + Ammonia <=> Anthranilate + Pyruvate + H2O (R00985, EC 4.1.3.27). Catalysed by anthranilate synthase component I: trpE (R1T40_06155); anthranilate synthase component II: R1T40_06165. Alternatively: Chorismate + L-Glutamine <=> Anthranilate + Pyruvate + L-Glutamate (R00986, EC 4.1.3.27). Catalysed by anthranilate synthase component I: trpE; anthranilate synthase component II: R1T40_06165.
2) Anthranilate <=> N-(5-Phospho-D-ribosyl)anthranilate. N-(5-Phospho-D-ribosyl)anthranilate + Diphosphate <=> Anthranilate + 5-Phospho-alpha-D-ribose 1-diphosphate (R01073, EC 2.4.2.18). Catalysed by anthranilate phosphoribosyltransferase: trpD (R1T40_06170).
3) N-(5-Phospho-D-ribosyl)anthranilate <=> 1-(2-Carboxyphenylamino)-1-deoxy-D-ribulose 5-phosphate (R03509, EC 5.3.1.24). Catalysed by phosphoribosylanthranilate isomerase: R1T40_12075.
4) 1-(2-Carboxyphenylamino)-1-deoxy-D-ribulose 5-phosphate <=> Indoleglycerol phosphate. 1-(2-Carboxyphenylamino)-1-deoxy-D-ribulose 5-phosphate <=> Indoleglycerol phosphate + CO2 + H2O (R03508, EC 4.1.1.48). Catalysed by indole-3-glycerol phosphate synthase: trpC (R1T40_06180).
5) Indoleglycerol phosphate <=> L-Tryptophan. L-Serine + Indoleglycerol phosphate <=> L-Tryptophan + D-Glyceraldehyde 3-phosphate + H2O (R02722, EC 4.2.1.20). Catalysed by tryptophan synthase alpha chain: trpA (R1T40_12015); tryptophan synthase beta chain: trpB (R1T40_12065).

[Leucine biosynthesis, 2-oxoisovalerate => 2-oxoisocaproate (module M00432, complete in this genome)]
1) 3-Methyl-2-oxobutanoic acid + Acetyl-CoA <=> alpha-Isopropylmalate. alpha-Isopropylmalate + CoA <=> Acetyl-CoA + 3-Methyl-2-oxobutanoic acid + H2O (R01213, EC 2.3.3.13). Catalysed by 2-isopropylmalate synthase: cimA (R1T40_06095), R1T40_20475.
2) alpha-Isopropylmalate <=> (2R,3S)-3-Isopropylmalate. alpha-Isopropylmalate <=> 2-Isopropylmaleate + H2O (R03968, EC 4.2.1.33). Catalysed by 3-isopropylmalate/(R)-2-methylmalate dehydratase large subunit: leuC (R1T40_13830); 3-isopropylmalate/(R)-2-methylmalate dehydratase small subunit: leuD (R1T40_13835). Then: (2R,3S)-3-Isopropylmalate <=> 2-Isopropylmaleate + H2O (R04001, EC 4.2.1.33). Catalysed by 3-isopropylmalate/(R)-2-methylmalate dehydratase large subunit: leuC; 3-isopropylmalate/(R)-2-methylmalate dehydratase small subunit: leuD.
3) (2R,3S)-3-Isopropylmalate => 4-Methyl-2-oxopentanoate. (2R,3S)-3-Isopropylmalate + NAD+ <=> (2S)-2-Isopropyl-3-oxosuccinate + NADH + H+ (R04426, EC 1.1.1.85). Catalysed by 3-isopropylmalate dehydrogenase: leuB (R1T40_13850). Then: 4-Methyl-2-oxopentanoate + CO2 <=> (2S)-2-Isopropyl-3-oxosuccinate (R01652). Non-enzymatic.

[dTDP-L-Rha biosynthesis, Glc-1P => dTDP-L-Rha (module M00793, complete in this genome)]
1) D-Glucose 1-phosphate <=> dTDP-glucose. dTTP + D-Glucose 1-phosphate <=> Diphosphate + dTDP-glucose (R02328, EC 2.7.7.24). Catalysed by glucose-1-phosphate thymidylyltransferase: rfbA (R1T40_20945).
2) dTDP-glucose <=> dTDP-4-oxo-6-deoxy-D-glucose. dTDP-glucose <=> dTDP-4-oxo-6-deoxy-D-glucose + H2O (R06513, EC 4.2.1.46). Catalysed by dTDP-glucose 4,6-dehydratase: rfbB (R1T40_20935).
3) dTDP-4-oxo-6-deoxy-D-glucose <=> dTDP-4-dehydro-beta-L-rhamnose (R06514, EC 5.1.3.13). Catalysed by dTDP-4-dehydrorhamnose 3,5-epimerase: rfbC (R1T40_20925).
4) dTDP-4-dehydro-beta-L-rhamnose <=> dTDP-L-rhamnose. dTDP-L-rhamnose + NADP+ <=> dTDP-4-dehydro-beta-L-rhamnose + NADPH + H+ (R02777, EC 1.1.1.133). Catalysed by dTDP-4-dehydrorhamnose reductase: rfbD (R1T40_20940).

[Cysteine biosynthesis, serine => cysteine (module M00021, complete in this genome)]
1) L-Serine <=> O-Acetyl-L-serine. L-Serine + Acetyl-CoA <=> O-Acetyl-L-serine + CoA (R00586, EC 2.3.1.30). Catalysed by serine O-acetyltransferase: R1T40_01685, cysE (R1T40_06490).
2) O-Acetyl-L-serine + Hydrogen sulfide <=> L-Cysteine. O-Acetyl-L-serine + Hydrogen sulfide <=> L-Cysteine + Acetate (R00897, EC 2.5.1.47). Catalysed by cysteine synthase: R1T40_04755.

[C10-C20 isoprenoid biosynthesis, bacteria (module M00364, complete in this genome)]
1) Dimethylallyl diphosphate + Isopentenyl diphosphate <=> Geranyl diphosphate. Dimethylallyl diphosphate + Isopentenyl diphosphate <=> Diphosphate + Geranyl diphosphate (R01658, EC 2.5.1.1). Catalysed by farnesyl diphosphate synthase: R1T40_16975.
2) Geranyl diphosphate + Isopentenyl diphosphate <=> trans,trans-Farnesyl diphosphate. Geranyl diphosphate + Isopentenyl diphosphate <=> Diphosphate + trans,trans-Farnesyl diphosphate (R02003, EC 2.5.1.10). Catalysed by farnesyl diphosphate synthase: R1T40_16975.
3) trans,trans-Farnesyl diphosphate + Isopentenyl diphosphate <=> Geranylgeranyl diphosphate. Reaction R02061. No gene is listed for this step.

[Histidine biosynthesis, PRPP => histidine (module M00026, partly present)]
1) 5-Phospho-alpha-D-ribose 1-diphosphate <=> 1-(5-Phospho-D-ribosyl)-ATP. 1-(5-Phospho-D-ribosyl)-ATP + Diphosphate <=> ATP + 5-Phospho-alpha-D-ribose 1-diphosphate (R01071, EC 2.4.2.17). Catalysed by ATP phosphoribosyltransferase: hisG (R1T40_03375); ATP phosphoribosyltransferase regulatory subunit: R1T40_03370.
2) 1-(5-Phospho-D-ribosyl)-ATP <=> Phosphoribosyl-AMP. 1-(5-Phospho-D-ribosyl)-ATP + H2O <=> Phosphoribosyl-AMP + Diphosphate (R04035, EC 3.6.1.31). Catalysed by phosphoribosyl-ATP pyrophosphohydrolase: R1T40_02025.
3) Phosphoribosyl-AMP <=> 5-(5-Phospho-D-ribosylaminoformimino)-1-(5-phosphoribosyl)-imidazole-4-carboxamide. Phosphoribosyl-AMP + H2O <=> 5-(5-Phospho-D-ribosylaminoformimino)-1-(5-phosphoribosyl)-imidazole-4-carboxamide (R04037, EC 3.5.4.19). Catalysed by phosphoribosyl-AMP cyclohydrolase: hisI (R1T40_05005).
4) 5-(5-Phospho-D-ribosylaminoformimino)-1-(5-phosphoribosyl)-imidazole-4-carboxamide <=> N-(5'-Phospho-D-1'-ribulosylformimino)-5-amino-1-(5''-phospho-D-ribosyl)-4-imidazolecarboxamide (R04640, EC 5.3.1.16). Catalysed by phosphoribosylformimino-5-aminoimidazole carboxamide ribotide isomerase: hisA (R1T40_02045), R1T40_06600.
5) N-(5'-Phospho-D-1'-ribulosylformimino)-5-amino-1-(5''-phospho-D-ribosyl)-4-imidazolecarboxamide <=> D-erythro-1-(Imidazol-4-yl)glycerol 3-phosphate. N-(5'-Phospho-D-1'-ribulosylformimino)-5-amino-1-(5''-phospho-D-ribosyl)-4-imidazolecarboxamide + L-Glutamine <=> D-erythro-1-(Imidazol-4-yl)glycerol 3-phosphate + 1-(5'-Phosphoribosyl)-5-amino-4-imidazolecarboxamide + L-Glutamate (R04558, EC 4.3.2.10). Catalysed by imidazole glycerol-phosphate synthase subunit HisF: hisF (R1T40_02030); imidazole glycerol-phosphate synthase subunit HisH: hisH (R1T40_02070).
6) D-erythro-1-(Imidazol-4-yl)glycerol 3-phosphate <=> 3-(Imidazol-4-yl)-2-oxopropyl phosphate. D-erythro-1-(Imidazol-4-yl)glycerol 3-phosphate <=> 3-(Imidazol-4-yl)-2-oxopropyl phosphate + H2O (R03457, EC 4.2.1.19). Catalysed by imidazoleglycerol-phosphate dehydratase: hisB (R1T40_02085).
7) 3-(Imidazol-4-yl)-2-oxopropyl phosphate <=> L-Histidinol phosphate. L-Histidinol phosphate + 2-Oxoglutarate <=> 3-(Imidazol-4-yl)-2-oxopropyl phosphate + L-Glutamate (R03243, EC 2.6.1.9). Catalysed by histidinol-phosphate aminotransferase: R1T40_08970, hisC (R1T40_09625).
8) L-Histidinol phosphate <=> L-Histidinol. Reaction R03013. No gene is listed for this step.
9) L-Histidinol <=> L-Histidinal. L-Histidinol + NAD+ <=> L-Histidinal + NADH + H+ (R03012, EC 1.1.1.23). Catalysed by histidinol dehydrogenase: hisD (R1T40_18250).
10) L-Histidinal <=> L-Histidine. L-Histidinal + H2O + NAD+ <=> L-Histidine + NADH + H+ (R01163, EC 1.1.1.23). Catalysed by histidinol dehydrogenase: hisD.

[Riboflavin biosynthesis, plants and bacteria, GTP => riboflavin/FMN/FAD (module M00125, partly present)]
1) GTP <=> 2,5-Diamino-6-(5-phospho-D-ribosylamino)pyrimidin-4(3H)-one. GTP + 4 H2O <=> Formate + 2,5-Diamino-6-(5-phospho-D-ribosylamino)pyrimidin-4(3H)-one + 2 Orthophosphate (R00425, EC 3.5.4.25). Catalysed by GTP cyclohydrolase II: ribA (R1T40_15395); 3,4-dihydroxy 2-butanone 4-phosphate synthase / GTP cyclohydrolase II: ribB (R1T40_10225).
2) 2,5-Diamino-6-(5-phospho-D-ribosylamino)pyrimidin-4(3H)-one <=> 5-Amino-6-(5'-phosphoribosylamino)uracil. 2,5-Diamino-6-(5-phospho-D-ribosylamino)pyrimidin-4(3H)-one + H2O <=> 5-Amino-6-(5'-phosphoribosylamino)uracil + Ammonia (R03459, EC 3.5.4.26). Catalysed by diaminohydroxyphosphoribosylaminopyrimidine deaminase / 5-amino-6-(5-phosphoribosylamino)uracil reductase: ribD (R1T40_10255).
3) 5-Amino-6-(5'-phosphoribosylamino)uracil <=> 5-Amino-6-(5'-phospho-D-ribitylamino)uracil. 5-Amino-6-(5'-phospho-D-ribitylamino)uracil + NADP+ <=> 5-Amino-6-(5'-phosphoribosylamino)uracil + NADPH + H+ (R03458, EC 1.1.1.193). Catalysed by diaminohydroxyphosphoribosylaminopyrimidine deaminase / 5-amino-6-(5-phosphoribosylamino)uracil reductase: ribD.
4) 5-Amino-6-(5'-phospho-D-ribitylamino)uracil <=> 5-Amino-6-(1-D-ribitylamino)uracil. Reaction R07280. No gene is listed for this step.
5) New starting compound: D-Ribulose 5-phosphate <=> L-3,4-Dihydroxybutan-2-one 4-phosphate. D-Ribulose 5-phosphate <=> L-3,4-Dihydroxybutan-2-one 4-phosphate + Formate (R07281, EC 4.1.99.12). Catalysed by 3,4-dihydroxy 2-butanone 4-phosphate synthase / GTP cyclohydrolase II: ribB.
6) 5-Amino-6-(1-D-ribitylamino)uracil + L-3,4-Dihydroxybutan-2-one 4-phosphate <=> 6,7-Dimethyl-8-(D-ribityl)lumazine. 5-Amino-6-(1-D-ribitylamino)uracil + L-3,4-Dihydroxybutan-2-one 4-phosphate <=> 6,7-Dimethyl-8-(D-ribityl)lumazine + 2 H2O + Orthophosphate (R04457, EC 2.5.1.78). Catalysed by 6,7-dimethyl-8-ribityllumazine synthase: R1T40_03160, R1T40_10220.
7) 6,7-Dimethyl-8-(D-ribityl)lumazine <=> Riboflavin. 2 6,7-Dimethyl-8-(D-ribityl)lumazine <=> Riboflavin + 5-Amino-6-(1-D-ribitylamino)uracil (R00066, EC 2.5.1.9). Catalysed by riboflavin synthase: R1T40_10235.
8) Riboflavin <=> FMN. ATP + Riboflavin <=> ADP + FMN (R00549, EC 2.7.1.26). Catalysed by riboflavin kinase / FMN adenylyltransferase: R1T40_09490.
9) FMN <=> FAD. ATP + FMN <=> Diphosphate + FAD (R00161, EC 2.7.7.2). Catalysed by riboflavin kinase / FMN adenylyltransferase: R1T40_09490.

[Heme biosynthesis, plants and bacteria, glutamate => heme (module M00121, partly present)]
1) L-Glutamate <=> L-Glutamyl-tRNA(Glu). tRNA(Glu) + L-Glutamate + ATP <=> L-Glutamyl-tRNA(Glu) + Diphosphate + AMP (R05578, EC 6.1.1.17). Catalysed by glutamyl-tRNA synthetase: gltX (R1T40_06205), gltX (R1T40_20510).
2) L-Glutamyl-tRNA(Glu) <=> (S)-4-Amino-5-oxopentanoate. Reaction R04109. No gene is listed for this step.
3) (S)-4-Amino-5-oxopentanoate <=> 5-Aminolevulinate. Reaction R02272. No gene is listed for this step.
4) 5-Aminolevulinate <=> Porphobilinogen. 2 5-Aminolevulinate <=> Porphobilinogen + 2 H2O (R00036, EC 4.2.1.24). Catalysed by porphobilinogen synthase: hemB (R1T40_05225).
5) Porphobilinogen <=> Hydroxymethylbilane. 4 Porphobilinogen + H2O <=> Hydroxymethylbilane + 4 Ammonia (R00084, EC 2.5.1.61). Catalysed by hydroxymethylbilane synthase: hemC (R1T40_13200).
6) Hydroxymethylbilane <=> Uroporphyrinogen III. Hydroxymethylbilane <=> Uroporphyrinogen III + H2O (R03165, EC 4.2.1.75). Catalysed by uroporphyrinogen-III synthase: R1T40_16045.
7) Uroporphyrinogen III <=> Coproporphyrinogen III. Uroporphyrinogen III <=> Coproporphyrinogen III + 4 CO2 (R03197, EC 4.1.1.37). Catalysed by uroporphyrinogen decarboxylase: hemE (R1T40_13195).
8) Coproporphyrinogen III <=> Protoporphyrinogen IX. Coproporphyrinogen III + Oxygen <=> Protoporphyrinogen IX + 2 CO2 + 2 H2O (R03220, EC 1.3.3.3). Catalysed by coproporphyrinogen III oxidase: hemF (R1T40_13210). Alternatively: Coproporphyrinogen III + 2 S-Adenosyl-L-methionine <=> Protoporphyrinogen IX + 2 CO2 + 2 L-Methionine + 2 5'-Deoxyadenosine (R06895, EC 1.3.98.3). Catalysed by oxygen-independent coproporphyrinogen III oxidase: hemN (R1T40_13295), hemN (R1T40_18140).
9) Protoporphyrinogen IX => Protoporphyrin. Protoporphyrinogen IX + 3 Acceptor <=> Protoporphyrin + 3 Reduced acceptor (R12605, EC 1.3.99.-). Catalysed by protoporphyrinogen IX oxidase: R1T40_16210.
10) Protoporphyrin <=> Heme. Protoporphyrin + Fe2+ <=> Heme + 2 H+ (R00310, EC 4.98.1.1). Catalysed by protoporphyrin/coproporphyrin ferrochelatase: hemH (R1T40_16405).

[Lysine biosynthesis, DAP aminotransferase pathway, aspartate => lysine (module M00527, partly present)]
1) L-Aspartate <=> 4-Phospho-L-aspartate. ATP + L-Aspartate <=> ADP + 4-Phospho-L-aspartate (R00480, EC 2.7.2.4). Catalysed by aspartate kinase: R1T40_08750, R1T40_09735.
2) 4-Phospho-L-aspartate <=> L-Aspartate 4-semialdehyde. L-Aspartate 4-semialdehyde + Orthophosphate + NADP+ <=> 4-Phospho-L-aspartate + NADPH + H+ (R02291, EC 1.2.1.11). Catalysed by aspartate-semialdehyde dehydrogenase: R1T40_17560.
3) L-Aspartate 4-semialdehyde <=> (2S,4S)-4-Hydroxy-2,3,4,5-tetrahydrodipicolinate. L-Aspartate 4-semialdehyde + Pyruvate <=> (2S,4S)-4-Hydroxy-2,3,4,5-tetrahydrodipicolinate + H2O (R10147, EC 4.3.3.7). Catalysed by 4-hydroxy-tetrahydrodipicolinate synthase: dapA (R1T40_13480), R1T40_16005, R1T40_19605, R1T40_21770.
4) (2S,4S)-4-Hydroxy-2,3,4,5-tetrahydrodipicolinate <=> 2,3,4,5-Tetrahydrodipicolinate. 2,3,4,5-Tetrahydrodipicolinate + NAD+ + H2O <=> (2S,4S)-4-Hydroxy-2,3,4,5-tetrahydrodipicolinate + NADH + H+ (R04198, EC 1.17.1.8). Catalysed by 4-hydroxy-tetrahydrodipicolinate reductase: dapB (R1T40_15195). Alternatively: 2,3,4,5-Tetrahydrodipicolinate + NADP+ + H2O <=> (2S,4S)-4-Hydroxy-2,3,4,5-tetrahydrodipicolinate + NADPH + H+ (R04199, EC 1.17.1.8). Catalysed by 4-hydroxy-tetrahydrodipicolinate reductase: dapB.
5) 2,3,4,5-Tetrahydrodipicolinate <=> LL-2,6-Diaminoheptanedioate. Reaction R07613. No gene is listed for this step.
6) LL-2,6-Diaminoheptanedioate <=> meso-2,6-Diaminoheptanedioate (R02735, EC 5.1.1.7). Catalysed by diaminopimelate epimerase: dapF (R1T40_16860).
7) meso-2,6-Diaminoheptanedioate <=> L-Lysine. meso-2,6-Diaminoheptanedioate <=> L-Lysine + CO2 (R00451, EC 4.1.1.20). Catalysed by diaminopimelate decarboxylase: lysA (R1T40_12835).

[Glyoxylate cycle (module M00012, partly present)]
1) Acetyl-CoA + Oxaloacetate <=> Citrate. Citrate + CoA <=> Acetyl-CoA + H2O + Oxaloacetate (R00351, EC 2.3.3.1). Catalysed by citrate synthase: gltA (R1T40_06210).
2) Citrate <=> cis-Aconitate. Citrate <=> cis-Aconitate + H2O (R01325, EC 4.2.1.3). Catalysed by aconitate hydratase 2 / 2-methylisocitrate dehydratase: R1T40_06705; aconitate hydratase A / 2-methylisocitrate dehydratase: acnA (R1T40_06845).
3) cis-Aconitate <=> Isocitrate. Isocitrate <=> cis-Aconitate + H2O (R01900, EC 4.2.1.3). Catalysed by aconitate hydratase 2 / 2-methylisocitrate dehydratase: R1T40_06705; aconitate hydratase A / 2-methylisocitrate dehydratase: acnA.
4) Isocitrate <=> Glyoxylate. Reaction R00479. No gene is listed for this step.
5) Acetyl-CoA + Glyoxylate <=> (S)-Malate. (S)-Malate + CoA <=> Acetyl-CoA + H2O + Glyoxylate (R00472, EC 2.3.3.9). Catalysed by malate synthase: R1T40_02375.
6) (S)-Malate <=> Oxaloacetate. (S)-Malate + NAD+ <=> Oxaloacetate + NADH + H+ (R00342, EC 1.1.1.37). Catalysed by malate dehydrogenase: mdh (R1T40_12745).

[Ubiquinone biosynthesis, prokaryotes, chorismate (+ polyprenyl-PP) => ubiquinol (module M00117, partly present)]
1) Chorismate <=> 4-Hydroxybenzoate. Reaction R01302. No gene is listed for this step.
2) 4-Hydroxybenzoate + all-trans-Polyprenyl diphosphate <=> 4-Hydroxy-3-polyprenylbenzoate. all-trans-Polyprenyl diphosphate + 4-Hydroxybenzoate <=> 4-Hydroxy-3-polyprenylbenzoate + Diphosphate (R05000, EC 2.5.1.39). Catalysed by 4-hydroxybenzoate polyprenyltransferase: ubiA (R1T40_13120).
3) 4-Hydroxy-3-polyprenylbenzoate <=> 2-Polyprenylphenol. Reaction R04985. No gene is listed for this step.
4) 2-Polyprenylphenol <=> 2-Polyprenyl-6-hydroxyphenol. Reaction R08768. No gene is listed for this step.
5) 2-Polyprenyl-6-hydroxyphenol <=> 2-Polyprenyl-6-methoxyphenol. 2-Polyprenyl-6-hydroxyphenol + S-Adenosyl-L-methionine <=> 2-Polyprenyl-6-methoxyphenol + S-Adenosyl-L-homocysteine (R08769, EC 2.1.1.222). Catalysed by 2-polyprenyl-6-hydroxyphenyl methylase / 3-demethylubiquinone-9 3-methyltransferase: ubiG (R1T40_16435).
6) 2-Polyprenyl-6-methoxyphenol <=> 2-Methoxy-6-all-trans-polyprenyl-1,4-benzoquinol. 2-Polyprenyl-6-methoxyphenol + Oxygen <=> 2-Methoxy-6-all-trans-polyprenyl-1,4-benzoquinol + H2O (R12658, EC 1.14.13.-). Catalysed by 2-octaprenyl-6-methoxyphenol hydroxylase: R1T40_10955, R1T40_15365.
7) 2-Methoxy-6-all-trans-polyprenyl-1,4-benzoquinol <=> 5-Methoxy-2-methyl-3-(all-trans-polyprenyl)benzene-1,4-diol. S-Adenosyl-L-methionine + 2-Methoxy-6-all-trans-polyprenyl-1,4-benzoquinol <=> S-Adenosyl-L-homocysteine + 5-Methoxy-2-methyl-3-(all-trans-polyprenyl)benzene-1,4-diol (R09737, EC 2.1.1.201). Catalysed by demethylmenaquinone methyltransferase / 2-methoxy-6-polyprenyl-1,4-benzoquinol methylase: ubiE (R1T40_16785).
8) 5-Methoxy-2-methyl-3-(all-trans-polyprenyl)benzene-1,4-diol <=> 3-Demethylubiquinol. Reaction R12067. No gene is listed for this step.
9) 3-Demethylubiquinol <=> Ubiquinol. S-Adenosyl-L-methionine + 3-Demethylubiquinol <=> S-Adenosyl-L-homocysteine + Ubiquinol (R12657, EC 2.1.1.64). Catalysed by 2-polyprenyl-6-hydroxyphenyl methylase / 3-demethylubiquinone-9 3-methyltransferase: ubiG.

[Threonine biosynthesis, aspartate => homoserine => threonine (module M00018, partly present)]
1) L-Aspartate <=> 4-Phospho-L-aspartate. Reaction R00480 (R1T40_08750, R1T40_09735), as in step 1 of module M00527.
2) 4-Phospho-L-aspartate <=> L-Aspartate 4-semialdehyde. Reaction R02291 (R1T40_17560), as in step 2 of module M00527.
3) L-Aspartate 4-semialdehyde <=> L-Homoserine. L-Homoserine + NAD+ <=> L-Aspartate 4-semialdehyde + NADH + H+ (R01773, EC 1.1.1.3). Catalysed by homoserine dehydrogenase: R1T40_10400. Alternatively: L-Homoserine + NADP+ <=> L-Aspartate 4-semialdehyde + NADPH + H+ (R01775, EC 1.1.1.3). Catalysed by homoserine dehydrogenase: R1T40_10400.
4) L-Homoserine <=> O-Phospho-L-homoserine. Reaction R01771. No gene is listed for this step.
5) O-Phospho-L-homoserine <=> L-Threonine. O-Phospho-L-homoserine + H2O <=> L-Threonine + Orthophosphate (R01466, EC 4.2.3.1). Catalysed by threonine synthase: thrC (R1T40_11110).
